Pathway: Biosynthesis of various plant secondary metabolites - Salmonella enterica subsp. enterica serovar Thompson
KEGG pathway sene00999
Organism: Salmonella enterica subsp. enterica serovar Thompson (Prokaryotes > Bacteria > Enterobacteria > Salmonella)
Derived from the reference map by orthology, which does not show that the pathway is active here.
Class: Metabolism > Biosynthesis of other secondary metabolites

[Reactions]
L-Methionine => S-Adenosyl-L-methionine. Orthophosphate + Diphosphate + S-Adenosyl-L-methionine <=> ATP + L-Methionine + H2O (R00177, EC 2.5.1.6). Catalysed by S-adenosylmethionine synthetase: IA1_14905.
cis-beta-D-Glucosyl-2-hydroxycinnamate => cis-2-Hydroxycinnamate. cis-beta-D-Glucosyl-2-hydroxycinnamate + H2O <=> cis-2-Hydroxycinnamate + D-Glucose (R04998, EC 3.2.1.21). Catalysed by beta-glucosidase: IA1_10835.
3-Dehydroshikimate => 3,5-Dehydroshikimate. 3-Dehydroshikimate + NADP+ <=> 3,5-Dehydroshikimate + NADPH + H+ (R12885, EC 1.1.1.25). Catalysed by shikimate dehydrogenase: IA1_16495.
